Caprolactam degradation in Thiobacillus denitrificans (strain ATCC 25259)
Subsystem of Path2Models BMID000000140275, a genome-scale metabolic model of Thiobacillus denitrificans (strain ATCC 25259). It holds 1 reaction.
The model assigns no subsystems; reactions are grouped by the KEGG pathway of their KEGG reaction, so a group may be only a fragment of its pathway. Arrows are two-way because the pipeline did not curate directions.

1. (S)-3-hydroxyacyl-CoA:NAD+ oxidoreductase, EC 1.1.1.157, 1.1.1.35
   H(+) + NADH(2-) + 3-oxoadipyl-CoA(5-) <-> 3-hydroxyadipyl-CoA + NAD(+)  (intracellular)